fatty acid biosynthesis initiation I in an organism or community that the file does not name
Subsystem of bin_148 (David-Lee86/min-com-choc), a genome-scale metabolic model of an organism or community that the file does not name. It holds 3 reactions and 5 genes.

1. RXN0-5055
   acetyl-CoA + a [carboxyl-carrier protein dimer]-N6-carboxybiotinyl-L-lysine -> malonyl-CoA + a [biotin carboxyl-carrier-protein dimer]-N6-biotinyl-L-lysine  (cytosol)
   Genes: (bin_148_contig17_55394_55681_-) or (bin_148_contig6_291445_292401_-) or (bin_148_contig17_54762_55370_-)

2. malonyl-ACP:[acyl-carrier-protein] transferase (MALONYL-COA-ACP-TRANSACYL-RXN)
   malonyl-CoA + a soluble [acyl-carrier protein] -> CoA + a malonyl-[acp]  (cytosol)
   Genes: bin_148_contig5_97481_98476_+

3. beta-ketoacyl-ACP synthase (2) (2.3.1.180-RXN)
   acetyl-CoA + a malonyl-[acp] + H+ -> an acetoacetyl-[acp] + CoA + CO2  (cytosol)
   Genes: bin_148_contig18_111667_112632_-

Genes: bin_148_contig18_111667_112632_-, bin_148_contig5_97481_98476_+, bin_148_contig17_55394_55681_-, bin_148_contig6_291445_292401_-, bin_148_contig17_54762_55370_-